One subsystem of ARA (lmarmiesse/TIMViz), a genome-scale metabolic model of Arabidopsis thaliana: 11 reactions and 10 genes.

reaction | equation | compartment | EC | gene rule | PMID
TYROSINE-AMINOTRANSFERASE-RXN | L-tyrosine + 2-oxoglutarate => 4-hydroxyphenylpyruvate + L-glutamate | cytosol | 2.6.1.5 | AT1G77670 or TAT7 [AT5G53970] or ACS12 [AT5G51690] or AT1G77670 or TAT7 [AT5G53970] or ACS12 [AT5G51690] or AT1G77670 or TAT7 [AT5G53970] or ACS12 [AT5G51690] | -
1.1.1.222-RXN | H+ + 4-hydroxyphenylpyruvate + NAD(P)H => NAD(P)+ + (R+)-3-(4-hydroxyphenyl)lactate | cytosol | 1.1.1.222 | - | -
RXN-7626 | (R+)-3-(4-hydroxyphenyl)lactate + 4-coumaroyl-CoA => CoA + 4-coumaroyl-4'-hydroxyphenyllactate | cytosol | - | - | -
RXN-7628 | H+ + oxygen + NADPH + 4-coumaroyl-4'-hydroxyphenyllactate => H2O + caffeoyl-4'-hydroxyphenyllactate + NADP+ | cytosol | - | CYP98A3 [AT2G40890] or CYP89A9 [AT3G03470] or CYP77A4 [AT5G04660] | -
RXN-7629 | H+ + oxygen + NADPH + caffeoyl-4'-hydroxyphenyllactate => H2O + rosmarinic acid + NADP+ | cytosol | - | - | -
RXN-7630 | H+ + NADPH + oxygen + 4-coumaroyl-4'-hydroxyphenyllactate => H2O + 4-coumaroyl-3',4'-dihydroxyphenyllactate + NADP+ | cytosol | - | - | -
RXN-7631 | H+ + oxygen + NADPH + 4-coumaroyl-3',4'-dihydroxyphenyllactate => H2O + rosmarinic acid + NADP+ | cytosol | - | - | -
TYROSINE-3-MONOOXYGENASE-RXN | L-tyrosine + oxygen + tetrahydrobiopterin => 4α-hydroxy-tetrahydrobiopterin + L-dopa | cytosol | 1.14.16.2 | - | -
2.6.1.49-RXN | 2-oxoglutarate + L-dopa => L-glutamate + 3,4-dihydroxyphenylpyruvate | cytosol | 2.6.1.49 | - | -
RXN-7632 | H+ + NADPH + 3,4-dihydroxyphenylpyruvate => R(+)-3,4-dihydroxyphenyllactate + NADP+ | cytosol | 1.1.1.237 | AT1G79870 or AT2G45630 or HPR3 [AT1G12550] or GQT-1734 | -
RXN-7633 | caffeoyl-CoA + R(+)-3,4-dihydroxyphenyllactate => CoA + rosmarinic acid | cytosol | 2.3.1.140 | - | -

Genes: AT1G77670, TAT7, ACS12, CYP98A3, CYP89A9, CYP77A4, AT1G79870, AT2G45630, HPR3, GQT-1734

Subsystem: superpathway of rosmarinic acid biosynthesis